One subsystem of SRR9274929.asm1 (Gibbons-Lab/2021_microbiome_course_data), a genome-scale metabolic model of an organism or community that the file does not name: 13 reactions and 16 genes.
The model file names no subsystems; reactions are grouped by the subsystem or pathway that their identifiers have in BiGG, VMH, KEGG or MetaCyc, so a group may be only a fragment of its pathway.

1. 3-sulfino-alanine transaminase (irreversible), EC 2.6.1.1
   3-Sulfino-L-alanine + 2-Oxoglutarate + H+ <-> 3-Sulfinopyruvate + L-Glutamate  (cytosol)
   Genes: k141_692_51

2. Alanyl aminopeptidase (cys-gly), EC 3.4.11.1, 3.4.11.2, 3.4.11.23, 3.4.13.-, 3.4.13.18
   Cys Gly + H2O -> L-Cysteine + Glycine  (cytosol)
   Genes: k141_1413_78 or k141_170_2 or k141_1849_75

3. Cysteine Desulfhydrase, EC 4.4.1.1, 4.4.1.28, 4.4.1.8
   L-Cysteine + H2O -> Hydrogen sulfide + Ammonium + Pyruvate  (cytosol)
   Genes: k141_1038_10 or k141_1327_10 or k141_2522_52 or k141_692_33

4. Cysteine synthase, EC 2.5.1.47, 2.5.1.65
   O-Acetyl-L-serine + Hydrogen sulfide -> Acetate + L-Cysteine + H+  (cytosol)
   Genes: k141_1038_11 or k141_2392_2 or k141_2406_26

5. Cysteine desulfurase
   L-Cysteine <-> L-Alanine + Sulfur  (cytosol)
   Genes: k141_1413_50

6. Cysteine transaminase, EC 2.6.1.1, 2.6.1.3
   2-Oxoglutarate + L-Cysteine -> L-Glutamate + Mercaptopyruvate  (cytosol)
   Genes: k141_1257_14 or k141_692_51

7. Cysteine synthase, EC 2.5.1.47, 2.5.1.65
   O-Acetyl-L-serine + Hydrogen sulfide -> Acetate + L-Cysteine + H+  (cytosol)
   Genes: k141_1038_11 or k141_2392_2

8. ASPA2
   3-Sulfino-L-alanine + 2-Oxoglutarate + H+ -> 3-Sulfinopyruvate + L-Glutamate  (cytosol)
   Genes: k141_692_51

9. Phosphoadenylyl-sulfate reductase (thioredoxin), EC 1.8.4.8
   3'-Phosphoadenylyl sulfate + Reduced thioredoxin -> 2 H+ + Adenosine 3',5'-bisphosphate + Sulfite + Oxidized thioredoxin  (cytosol)
   Genes: k141_1849_38 or k141_2130_1

10. Serine O-acetyltransferase, EC 2.3.1.30
   Acetyl-CoA + L-Serine <-> O-Acetyl-L-serine + CoA  (cytosol)
   Genes: k141_1644_1

11. Cysteine synthase  Thiosulfate, EC 2.5.1.47, 2.5.1.49, 4.2.99.8
   O-Acetyl-L-serine + Reduced thioredoxin + Thiosulfate -> Acetate + L-Cysteine + H+ + Sulfite + Oxidized thioredoxin  (cytosol)
   Genes: k141_1038_11 or k141_2406_26

12. O-acetyl-L-serine sulfhydrylase, EC 2.5.1.47
   O-Acetyl-L-serine + Thiosulfate -> Acetate + S-Sulfo-L-cysteine  (cytosol)
   Genes: k141_1038_11 or k141_2392_2 or k141_2522_52

13. S-sulfo-L-cysteine sulfite lyase
   2 Reduced glutathione + S-Sulfo-L-cysteine -> L-Cysteine + Oxidized glutathione + H+ + Sulfite  (cytosol)

Subsystem: Cysteine Metabolism